One subsystem of Pseudomonas aeruginosa PAO1 SEED model (binfalse/BiVeS-SBML), a genome-scale metabolic model of Pseudomonas aeruginosa PAO1: 12 reactions and 12 genes.

1. ATP:D-ribose-5-phosphate pyrophosphotransferase, EC 2.7.6.1
   ATP + ribose-5-phosphate <=> AMP + PRPP  (cytosol)
   Genes: peg.4669

2. 5-Phosphoribosylamine:pyrophosphate phosphoribosyltransferase, EC 2.4.2.14
   H2O + L-Glutamine + PRPP => PPi + L-Glutamate + 5-Phosphoribosylamine  (cytosol)
   Genes: peg.3108

3. 5-Phospho-D-ribosylamine:glycine ligase (ADP-forming), EC 6.3.4.13
   ATP + Glycine + 5-Phosphoribosylamine => ADP + Phosphate + H+ + GAR  (cytosol)
   Genes: peg.4852

4. glycinamide ribonucleotide transformylase, EC 2.1.2.-
   ATP + Formate + GAR => ADP + Phosphate + H+ + N-Formyl-GAR  (cytosol)
   Genes: peg.3750

5. 5'-Phosphoribosylformylglycinamide:L-glutamine amido-ligase, EC 6.3.5.3
   H2O + ATP + L-Glutamine + N-Formyl-GAR => ADP + Phosphate + L-Glutamate + H+ + 5'-Phosphoribosylformylglycinamidine  (cytosol)
   Genes: peg.3762

6. 2-(Formamido)-N1-(5-phosphoribosyl)acetamidine cyclo-ligase, EC 6.3.3.1
   ATP + 5'-Phosphoribosylformylglycinamidine <=> ADP + Phosphate + H+ + AIR  (cytosol)
   Genes: peg.946

7. 10-Formyltetrahydrofolate:5'-phosphoribosylglycinamide, EC 2.1.2.2
   10-Formyltetrahydrofolate + GAR <=> H+ + Tetrahydrofolate + N-Formyl-GAR  (cytosol)
   Genes: peg.945

8. 10-Formyltetrahydrofolate:5'-phosphoribosyl-5-amino-4-, EC 2.1.2.3
   10-Formyltetrahydrofolate + AICAR <=> Tetrahydrofolate + FAICAR  (cytosol)
   Genes: peg.4851

9. IMP 1,2-hydrolase (decyclizing), EC 3.5.4.10
   H2O + IMP <=> FAICAR  (cytosol)
   Genes: peg.4851

10. 1-(5-Phospho-D-ribosyl)-5-amino-4-imidazolecarboxylate carboxy-lyase, EC 4.1.1.21
   H+ + 5'-Phosphoribosyl-4-carboxy-5-aminoimidazole => CO2 + AIR  (cytosol)
   Genes: peg.5422 and peg.5423

11. 1-(5-Phosphoribosyl)-5-amino-4-carboxyimidazole:L-aspartate ligase, EC 6.3.2.6
   ATP + L-Aspartate + 5'-Phosphoribosyl-4-carboxy-5-aminoimidazole => ADP + Phosphate + 2 H+ + SAICAR  (cytosol)
   Genes: peg.1014

12. 1-(5'-Phosphoribosyl)-5-amino-4-(N-succinocarboxamide)-imidazole, EC 4.3.2.2
   SAICAR <=> Fumarate + AICAR  (cytosol)
   Genes: peg.2629

Subsystem: De Novo Purine Biosynthesis